R_reduced_model_CF_ZeLa_P4_Bio145 (LewisLabUCSD/iCHO3K): PHOSPHATIDYLINOSITOL PHOSPHATE METABOLISM
Organism: an organism or community that the file does not name
37 reactions and 34 genes.

- phosphatidylethanolamine + mannosyl-glucosaminyl-acylphosphatidylinositiol (h2) => Diacylglycerol + phosphoethanolaminyl-mannosyl-glucosylaminyl-acylphosphatidylinositol (h5) in the endoplasmic reticulum. H2 phosphoethanolaminyl transferase, endoplasmic reticulum, encoded by Pign.
- phosphatidylethanolamine + dimannosyl-glucosaminyl-acylphosphatidylinositol (h3) => Diacylglycerol + (mannosyl),(phosphoethanolaminyl)-mannosyl-glucosylaminyl-acylphosphatidylinositol (b) in the endoplasmic reticulum. H3 phosphoethanolaminyl transferase, endoplasmic reticulum, encoded by Pign.
- phosphatidylethanolamine + trimannosyl-glucosaminyl-acylphosphatidylinositol (h4) => Diacylglycerol + phosphoethanolaminyl-trimannosyl-glucosaminyl-acylphosphatidylinositol (h6) in the endoplasmic reticulum. H4 phosphoethanolaminyl transferase, endoplasmic reticulum, encoded by Pigo and Pigf.
- phosphatidylethanolamine + phosphoethanolaminyl-trimannosyl-glucosaminyl-acylphosphatidylinositol (h6) => Diacylglycerol + (phosphoethanolaminyl-mannosyl),(phosphoethanolaminyl)-dimannosyl-glucosaminyl-acylphosphatidylinositol (h7) in the endoplasmic reticulum. H6' phosphoethanolaminyl transferase, endoplasmic reticulum, encoded by Pigf.
- phosphatidylethanolamine + (phosphoethanolaminyl-mannosyl),(phosphoethanolaminyl)-dimannosyl-glucosaminyl-acylphosphatidylinositol (h7) => Diacylglycerol + {[pe-man-],[pe-]man},{pe-}man-glcn-acylpi in the endoplasmic reticulum. H7' phosphoethanolaminyl transferase, endoplasmic reticulum, encoded by Pign.
- {[pe-man-],[pe-]man},{pe-}man-glcn-acylpi + glycophosphatidylinositol (gpi)-anchored protein precursor => {[(prot-pe-man),(pe)-man],[pe]}-man-glcn-acylpi + glycophosphatidylinositol (gpi) signal sequence (c-terminal peptide) in the endoplasmic reticulum. H8 transamidase, endoplasmic reticulum, encoded by Pigu and Gpaa1 and Pigk and Pigs and Pigt.
- h2o + {[(prot-pe-man),(pe)-man],[pe]}-man-glcn-acylpi => H+ + hexadecanoate (n-c16:0) + deacylated-glycophosphatidylinositol (gpi)-anchored protein in the endoplasmic reticulum. glycophosphatidylinositol (GPI) deacylase, endoplasmic reticulum, encoded by Pgap1.
- phosphatidylethanolamine + phosphoethanolaminyl-trimannosyl-glucosaminyl-acylphosphatidylinositol (h6) => Diacylglycerol + (phosphoethanolaminyl-dimannosyl),(phosphoethanolaminyl)-mannosyl-glucosaminyl-acylphosphatidylinositol (h7) in the endoplasmic reticulum. H6' phosphoethanolaminyl transferase, endoplasmic reticulum, encoded by Pign.
- (phosphoethanolaminyl-dimannosyl),(phosphoethanolaminyl)-mannosyl-glucosaminyl-acylphosphatidylinositol (h7) + glycophosphatidylinositol (gpi)-anchored protein precursor => (phosphoethanolaminyl-dimannosyl),(phosphoethanolaminyl)-mannosyl-glucosaminyl-acylphosphatidylinositol + glycophosphatidylinositol (gpi) signal sequence (c-terminal peptide) in the endoplasmic reticulum. H7' transamidase, endoplasmic reticulum, encoded by Pigu and Gpaa1 and Pigk and Pigs and Pigt.
- h2o + (phosphoethanolaminyl-dimannosyl),(phosphoethanolaminyl)-mannosyl-glucosaminyl-acylphosphatidylinositol => H+ + hexadecanoate (n-c16:0) + deacylated-(phosphoethanolaminyl-dimannosyl),(phosphoethanolaminyl)-mannosyl-glucosaminyl-acylphosphatidylinositol in the endoplasmic reticulum. glycophosphatidylinositol (GPI) deacylase, endoplasmic reticulum, encoded by Pgap1.
- phosphatidylethanolamine + (phosphoethanolaminyl-dimannosyl),(phosphoethanolaminyl)-mannosyl-glucosaminyl-acylphosphatidylinositol (h7) => Diacylglycerol + {[pe-man-],[pe-]man},{pe-}man-glcn-acylpi in the endoplasmic reticulum. H7 phosphoethanolaminyl transferase, endoplasmic reticulum, encoded by Pigf and Pigg.
- phosphatidylethanolamine + trimannosyl-glucosaminyl-acylphosphatidylinositol (h4) => Diacylglycerol + (dimannosyl),(phosphoethanolaminyl)-mannosyl-glucosylaminyl-acylphosphatidylinositol (h6) in the endoplasmic reticulum. H4 phosphoethanolaminyl transferase, endoplasmic reticulum, encoded by Pign.
- phosphatidylethanolamine + (dimannosyl),(phosphoethanolaminyl)-mannosyl-glucosylaminyl-acylphosphatidylinositol (h6) => Diacylglycerol + (phosphoethanolaminyl-dimannosyl),(phosphoethanolaminyl)-mannosyl-glucosaminyl-acylphosphatidylinositol (h7) in the endoplasmic reticulum. H6 phosphoethanolaminyl transferase, endoplasmic reticulum, encoded by Pigo and Pigf.
- phosphatidylethanolamine + (trimannosyl),(phosphoethanolaminyl)-mannosyl-glucosaminyl-acylphosphatidylinositol (m4c) => Diacylglycerol + ({[(mannosyl),(phosphoethanolaminyl)]-dimannosyl},{phosphoethanolaminyl})-mannosyl-glucosaminyl-acylphosphatidylinositol (m4b) in the endoplasmic reticulum. M4C phosphoethanolaminyl transferase, endoplasmic reticulum, encoded by Pigo and Pigf.
- ({[(mannosyl),(phosphoethanolaminyl)]-dimannosyl},{phosphoethanolaminyl})-mannosyl-glucosaminyl-acylphosphatidylinositol (m4b) + glycophosphatidylinositol (gpi)-anchored protein precursor => glycophosphatidylinositol (gpi) signal sequence (c-terminal peptide) + ({[(mannosyl),(phosphoethanolaminyl)]-dimannosyl},{phosphoethanolaminyl})-mannosyl-glucosaminyl-acylphosphatidylinositol-protein (m4b) in the endoplasmic reticulum. M4B transamidase, endoplasmic reticulum, encoded by Pigu and Gpaa1 and Pigk and Pigs and Pigt.
- h2o + 1-phosphatidyl-1d-myo-inositol 3,5-bisphosphate(5-) => phosphate + 1-phosphatidyl-1d-myo-inositol 5-phosphate(3-) in the cytosol. phosphatidylinositol-3,5-bisphosphate 3-phosphatase, encoded by Mtmr3.
- h2o + 1-phosphatidyl-1d-myo-inositol 3-phosphate(3-) => phosphate + 1-phosphatidyl-1d-myo-inositol(1-) in the cytosol. phosphatidylinositol-3-phosphate 3-phosphatase, encoded by Mtmr3.
- 1-phosphatidyl-1d-myo-inositol(1-) + udp-n-acetyl-d-glucosamine => H+ + udp c9h11n2o12p2 + 6-(n-acetyl-alpha-d-glucosaminyl)-1-phosphatidyl-1d-myo-inositol(1-) in the cytosol. phosphatidylinositol N-acetylglucosaminyltransferase, encoded by Pigc and Pigh and Piga and Pigq and Pigp.
- h2o + 6-(n-acetyl-alpha-d-glucosaminyl)-1-phosphatidyl-1d-myo-inositol(1-) => acetate + 6-(alpha-d-glucosaminyl)-1-phosphatidyl-1d-myo-inositol in the cytosol. N-acetylglucosaminylphosphatidylinositol deacetylase (EC 3.5.1.89), encoded by Pigl.
- palmitoyl-coa (n-c16:0coa) + 6-(alpha-d-glucosaminyl)-1-phosphatidyl-1d-myo-inositol => CoA + glucosaminyl-acylphosphatidylinositol in the cytosol. glucosaminylphosphatidyl inositol acetyltransferase, encoded by Pigw.
- h2o + 1-phosphatidyl-1d-myo-inositol(1-) => H+ + phosphatidate(2-) + myo-inositol in the cytosol. RE3273, encoded by Pld1 or Pld2.
- h2o + 1-phosphatidyl-1d-myo-inositol 4-phosphate(3-) => phosphate + 1-phosphatidyl-1d-myo-inositol(1-) in the nucleus. phosphatidylinositol-4-phosphate 4-phosphatase, nuclear, no gene assigned.
- h2o + phosphatidylinositol 4,5-bisphosphate <=> phosphate + 1-phosphatidyl-1d-myo-inositol 5-phosphate(3-) in the nucleus. RE1447 (EC 3.1.3.66, 3.1.3.78), no gene assigned.
- h2o + 1-phosphatidyl-1d-myo-inositol 5-phosphate(3-) => phosphate + 1-phosphatidyl-1d-myo-inositol(1-) in the nucleus. RE1448, no gene assigned.
- atp c10h12n5o13p3 + 1-phosphatidyl-1d-myo-inositol 5-phosphate(3-) <=> H+ + adp c10h12n5o10p2 + 1-phosphatidyl-1d-myo-inositol 3,5-bisphosphate(5-) in the nucleus. RE2973, encoded by Pik3c2a or Pik3c2b or Pik3c2g.
- atp c10h12n5o13p3 + 1-phosphatidyl-1d-myo-inositol 3-phosphate(3-) <=> H+ + adp c10h12n5o10p2 + 1-phosphatidyl-1d-myo-inositol 3,5-bisphosphate(5-) in the nucleus. RE2974 (EC 2.7.1.150), no gene assigned.
- h2o + 1-phosphatidyl-1d-myo-inositol(1-) <=> H+ + phosphatidate(2-) + myo-inositol in the Golgi apparatus. RE3273, encoded by Pld1.
- atp c10h12n5o13p3 + 1-phosphatidyl-1d-myo-inositol(1-) => H+ + adp c10h12n5o10p2 + 1-phosphatidyl-1d-myo-inositol 5-phosphate(3-) in the Golgi apparatus. 1-Phosphatidylinositol-4-Phosphate 5-Kinase (EC 2.7.1.150), encoded by LOC100750926 or Pip5k1a or Pip5kl1 or Pip5k1c.
- atp c10h12n5o13p3 + 1-phosphatidyl-1d-myo-inositol 5-phosphate(3-) <=> H+ + phosphatidylinositol 4,5-bisphosphate + adp c10h12n5o10p2 in the Golgi apparatus. RE2972 (EC 2.7.1.149), encoded by Pi4ka or Pi4kb.
- atp c10h12n5o13p3 + 1-phosphatidyl-1d-myo-inositol(1-) => H+ + adp c10h12n5o10p2 + 1-phosphatidyl-1d-myo-inositol 5-phosphate(3-) in the endoplasmic reticulum. RE1441 (EC 2.7.1.150), encoded by Pip4k2a or Pip4k2b or Pip4k2c.
- h2o + 1-phosphatidyl-1d-myo-inositol 5-phosphate(3-) => phosphate + 1-phosphatidyl-1d-myo-inositol(1-) in the endoplasmic reticulum. RE1448, encoded by LOC100753123.
- h2o + 1-phosphatidyl-1d-myo-inositol(1-) <=> H+ + phosphatidate(2-) + myo-inositol in the endoplasmic reticulum. RE3273, encoded by Pld1 or Pld2.
- atp c10h12n5o13p3 + 1-phosphatidyl-1d-myo-inositol 5-phosphate(3-) <=> H+ + adp c10h12n5o10p2 + phosphatidylinositol 4,5-bisphosphate in the endoplasmic reticulum. RE2972 (EC 2.7.1.149), encoded by Pip4k2a or Pip4k2b or Pip4k2c.
- h2o + phosphatidylinositol 4,5-bisphosphate <=> phosphate + 1-phosphatidyl-1d-myo-inositol 5-phosphate(3-) in the mitochondrion. RE1447 (EC 3.1.3.66, 3.1.3.78), encoded by Oxsm.
- atp c10h12n5o13p3 + 1-phosphatidyl-1d-myo-inositol 5-phosphate(3-) => H+ + adp c10h12n5o10p2 + phosphatidylinositol 4,5-bisphosphate in the mitochondrion. RE2972 (EC 2.7.1.149), encoded by Pi4ka or Pi4kb.
- atp c10h12n5o13p3 + 1-phosphatidyl-1d-myo-inositol 3,5-bisphosphate(5-) => H+ + adp c10h12n5o10p2 + 1-phosphatidyl-1d-myo-inositol 3,4,5-trisphosphate(7-) in the endoplasmic reticulum. RE1957, encoded by Pip4k2a or Pip4k2b or Pip4k2c.
- h2o + 1-phosphatidyl-1d-myo-inositol 3,4,5-trisphosphate(7-) <=> phosphate + 1-phosphatidyl-1d-myo-inositol 3,5-bisphosphate(5-) in the endoplasmic reticulum. RE3268, encoded by LOC100753123.